Reactions with no subsystem in an organism or community that the file does not name (part 2 of 4)
Subsystem of bin_216 (David-Lee86/min-com-choc), a genome-scale metabolic model of an organism or community that the file does not name. It holds 658 reactions and 540 genes.

167. RXN-12621
   an [L-cysteine desulfurase]-S-sulfanyl-L-cysteine + a carboxy-adenylated-[ThiS sulfur-carrier protein] + a reduced two electron carrier <-> a thiocarboxylated-[ThiS sulfur-carrier protein] + an [L-cysteine desulfurase]-L-cysteine + AMP + an oxidized electron carrier + 2 H+  (cytosol)

168. RXN-12587
   an [L-cysteine desulfurase]-S-sulfanyl-L-cysteine + an unsulfurated <-> an [L-cysteine desulfurase]-L-cysteine + a sulfurated  (cytosol)

169. IscS
   L-cysteine + an [L-cysteine desulfurase]-L-cysteine <-> L-alanine + an [L-cysteine desulfurase]-S-sulfanyl-L-cysteine  (cytosol)

170. aldose 1-epimerase
   an [L-cysteine desulfurase]-S-sulfanyl-L-cysteine + a [TusA]-L-cysteine -> an [L-cysteine desulfurase]-L-cysteine + a [TusA sulfur-carrier protein]-S-sulfanyl-L-cysteine  (cytosol)

171. RXN-14382
   an [L-cysteine desulfurase]-S-sulfanyl-L-cysteine + a [ThiI sulfur-carrier protein]-L-cysteine <-> an [L-cysteine desulfurase]-L-cysteine + a [ThiI sulfur-carrier protein]-S-sulfanyl-L-cysteine  (cytosol)

172. RXN-18388
   a [ThiI sulfur-carrier protein]-S-sulfanyl-L-cysteine + a uracil in tRNA + ATP + 2 a reduced ferredoxin [iron-sulfur] cluster + H+ -> a 4-thiouracil in tRNA + a [ThiI sulfur-carrier protein]-L-cysteine + AMP + diphosphate + 2 an oxidized ferredoxin [iron-sulfur] cluster  (cytosol)
   Genes: bin_216_contig10_182130_183347_+

173. FDH-H
   formate + 2 an oxidized ferredoxin [iron-sulfur] cluster -> CO2 + H+ + 2 a reduced ferredoxin [iron-sulfur] cluster  (cytosol)

174. L-glutamate:ferredoxin oxidoreductase (transaminating)
   2-oxoglutarate + L-glutamine + 2 a reduced ferredoxin [iron-sulfur] cluster + 2 H+ -> 2 L-glutamate + 2 an oxidized ferredoxin [iron-sulfur] cluster  (cytosol)
   Genes: (bin_216_contig4_52915_53634_-) or (bin_216_contig4_52331_52879_-) or (bin_216_contig4_49482_52313_-) or (bin_216_contig4_53645_53959_-)

175. hydrogenase
   H2 + 2 an oxidized ferredoxin [iron-sulfur] cluster <-> 2 a reduced ferredoxin [iron-sulfur] cluster + 2 H+  (cytosol)

176. RXN-12878
   ammonia + 2-oxoglutarate + 2 a reduced ferredoxin [iron-sulfur] cluster + 3 H+ -> L-glutamate + 2 an oxidized ferredoxin [iron-sulfur] cluster + H2O  (cytosol)

177. cysteine:[ThiI sulfur-carrier protein]-L-cysteine sulfurtransferase desulfurase
   L-cysteine + a [ThiI sulfur-carrier protein]-L-cysteine -> L-alanine + a [ThiI sulfur-carrier protein]-S-sulfanyl-L-cysteine  (cytosol)
   Genes: (bin_216_contig10_180963_182111_+) or (bin_216_contig10_142026_142448_+) or (bin_216_contig10_50826_51590_+) or (bin_216_contig10_142484_143263_+) or (bin_216_contig10_51647_51973_+)

178. RXN-22697
   an [L-cysteine desulfurase]-S-sulfanyl-L-cysteine + a [molybdopterin synthase sulfurtransferase]-L-cysteine -> an [L-cysteine desulfurase]-L-cysteine + a [molybdopterin synthase sulfurtransferase]-S-sulfanyl-L-cysteine  (cytosol)

179. RXN-21565
   an [L-cysteine desulfurase]-S-sulfanyl-L-cysteine + a [bis(guanylyl molybdopterin) cofactor chaperone]-L-cysteine -> an [L-cysteine desulfurase]-L-cysteine + a [bis(guanylyl molybdopterin) cofactor chaperone]-S-sulfanyl-L-cysteine  (cytosol)

180. RXN-22286
   hydrosulfide + H+ <-> hydrogen sulfide  (cytosol)

181. 1.11.1.15-RXN
   a reduced thioredoxin + an organic hydroperoxide -> an oxidized thioredoxin + H2O + an alcohol  (cytosol)
   Genes: bin_216_contig4_211315_211812_+

182. RXN0-267
   a reduced thioredoxin + hydrogen peroxide -> an oxidized thioredoxin + 2 H2O  (cytosol)
   Genes: bin_216_contig4_211315_211812_+

183. RXN0-5468
   a reduced thioredoxin + a [2-Cys peroxiredoxin] with a disulfide bond -> an oxidized thioredoxin + a [2-Cys peroxiredoxin] with reduced L-cysteine residues  (cytosol)

184. RXN-22619
   a [2-Cys peroxiredoxin] with reduced L-cysteine residues + hydrogen peroxide -> a [2-Cys peroxiredoxin] with hydroxylated L-cysteine + H2O  (cytosol)

185. RXN-19954
   a [2-Cys peroxiredoxin] with hydroxylated L-cysteine -> a [2-Cys peroxiredoxin] with a disulfide bond + H2O  (cytosol)

186. RXN-20688
   a reduced glutaredoxin + a [2-Cys peroxiredoxin] with a disulfide bond -> an oxidized glutaredoxin + a [2-Cys peroxiredoxin] with reduced L-cysteine residues  (cytosol)

187. glutaredoxin reductase (glutathione)
   2 glutathione + an oxidized glutaredoxin -> glutathione disulfide + a reduced glutaredoxin  (cytosol)

188. RXN-20687
   a reduced glutaredoxin + an organic hydroperoxide -> an oxidized glutaredoxin + H2O + an alcohol  (cytosol)
   Genes: bin_216_contig4_211315_211812_+

189. arsenate reductase (glutaredoxin)
   arsenate + glutathione + a reduced glutaredoxin + 2 H+ -> arsenous acid + a [glutaredoxin]-glutathione disulfide + H2O  (cytosol)
   Genes: bin_216_contig10_139471_139836_+

190. RXN-22315
   arsenous acid <-> arsenite + H+  (cytosol)

191. RXN-22316
   arsenite <-> arsenite2- + H+  (cytosol)

192. RXN-22317
   arsenite2- <-> arsenite3- + H+  (cytosol)

193. RXN-21019
   arsenous acid + 3 glutathione -> arsenic triglutathione + 3 H2O  (cytosol)

194. RXN-21026
   S-glutathionyl-thiarsahydroxy-[arsenate reductase] + a reduced glutaredoxin -> S-arsorososulfanethiol-[arsenate reductase] + a [glutaredoxin]-glutathione disulfide + H2O  (cytosol)

195. RXN-21027
   S-arsorososulfanethiol-[arsenate reductase] + 2 H2O -> an [arsenate reductase]-L-cysteine + arsenite + H+  (cytosol)

196. RXN-21024
   an [arsenate reductase]-L-cysteine + arsenate + H+ -> thiarsahydroxy-[arsenate reductase] + H2O  (cytosol)

197. RXN-21025
   thiarsahydroxy-[arsenate reductase] + glutathione + H+ -> S-glutathionyl-thiarsahydroxy-[arsenate reductase] + H2O  (cytosol)

198. RXN-19953
   a [2-Cys peroxiredoxin] with reduced L-cysteine residues + an organic hydroperoxide -> a [2-Cys peroxiredoxin] with hydroxylated L-cysteine + an alcohol  (cytosol)

199. RXN-20692
   a [2-Cys peroxiredoxin] with a disulfide bond + a reduced -> a [2-Cys peroxiredoxin] with reduced L-cysteine residues + an oxidized  (cytosol)

200. RXN-20689
   a [lipoyl-carrier protein]-N6-[(R)-dihydrolipoyl]-L-lysine + a [2-Cys peroxiredoxin] with a disulfide bond -> a [lipoyl-carrier protein]-N6-[(R)-lipoyl]-L-lysine + a [2-Cys peroxiredoxin] with reduced L-cysteine residues  (cytosol)

201. RXN-17878
   an N-terminal-L-methionyl-L-valyl-[protein] + H2O -> an N-terminal L-valyl-[protein] + L-methionine  (cytosol)
   Genes: (bin_216_contig8_25840_26640_-) or (bin_216_contig2_348518_349306_+)

202. UDP-N-acetyl-D-glucosamine:N-acetylmuramoyl-pentapeptide-diphosphoundecaprenol 4-beta-N-acetylglucosaminlytransferase
   UDP-N-acetyl-α-D-glucosamine + a lipid I -> a lipid II + UDP + H+  (cytosol)
   Genes: (bin_216_contig10_38154_38774_+) or (bin_216_contig10_38771_39070_+)

203. N-acetylmuramic acid L-alanine amidase
   a lipid II + H2O -> ditrans,octacis-undecaprenyldiphospho-N-acetyl-(N-acetylglucosaminyl)muramate + a peptidoglycan pentapeptide  (cytosol)
   Genes: (bin_216_contig7_154757_155287_+) or (bin_216_contig7_154539_154760_+)

204. rxn03012
   H+ + (S)-2,3,4,5-tetrahydrodipicolinate + H2O <-> L-α-amino-ε-keto-pimelate  (cytosol)

205. RXN-17874
   an N-terminal-L-methionyl-L-cysteinyl-[protein] + H2O -> an N-terminal L-cysteinyl-[protein] + L-methionine  (cytosol)
   Genes: (bin_216_contig8_25840_26640_-) or (bin_216_contig2_348518_349306_+)

206. RXN-17881
   an N-terminal L-cysteinyl-[protein] + hydrogen peroxide -> an N-terminal 3-sulfeno-L-alanyl-[protein] + H2O  (cytosol)

207. RXN-17882
   an N-terminal 3-sulfeno-L-alanyl-[protein] + hydrogen peroxide -> an N-terminal 3-sulfino-L-alanyl-[protein] + H2O  (cytosol)

208. RXN-17883
   an N-terminal 3-sulfino-L-alanyl-[protein] + hydrogen peroxide -> an N-terminal 3-sulfo-L-alanyl-[protein] + H2O + H+  (cytosol)

209. RXN-14904
   α-D-ribofuranose <-> β-D-ribofuranose  (cytosol)

210. ribose pyranase
   β-D-ribofuranose <-> aldehydo-D-ribose  (cytosol)

211. RXN-14883
   aldehydo-D-ribose <-> D-ribopyranose  (cytosol)

212. RXN-14882
   aldehydo-D-ribose <-> D-ribofuranose  (cytosol)

213. ATP:D-ribose 5-phosphotransferase
   D-ribofuranose + ATP -> D-ribofuranose 5-phosphate + ADP + H+  (cytosol)
   Genes: (bin_216_contig5_13268_13909_-) or (bin_216_contig5_12996_13250_-)

214. RXN-17877
   an N-terminal-L-methionyl-L-threonyl-[protein] + H2O -> an N-terminal L-threonyl-[protein] + L-methionine  (cytosol)
   Genes: (bin_216_contig8_25840_26640_-) or (bin_216_contig2_348518_349306_+)

215. RXN-17873
   an N-terminal-L-methionyl-L-alanyl-[protein] + H2O -> an N-terminal L-alanyl-[protein] + L-methionine  (cytosol)
   Genes: (bin_216_contig8_25840_26640_-) or (bin_216_contig2_348518_349306_+)

216. RXN-11028
   UDP-N-acetyl-α-D-muramoyl-L-alanyl-γ-D-glutamyl-meso-2,6-diaminopimeloyl-D-alanyl-D-alanine + trans,octacis-decaprenyl phosphate -> Mur2Ac(oyl-L-Ala-γ-D-Glu-DAP-D-Ala-D-Ala)-PP-Dec + UMP  (cytosol)
   Genes: bin_216_contig10_35857_36660_+

217. RXN-11029
   Mur2Ac(oyl-L-Ala-γ-D-Glu-DAP-D-Ala-D-Ala)-PP-Dec + UDP-N-acetyl-α-D-glucosamine <-> H+ + {β-D-GlcNAc-(1→4)-3-O-[L-Ala-γ-D-Glu-DAP-D-Ala-D-Ala]-Mur2Ac}-PP-Dec + UDP  (cytosol)
   Genes: (bin_216_contig10_38154_38774_+) or (bin_216_contig10_38771_39070_+)

218. RXN-11347
   UDP-N-acetyl-α-D-muramoyl-L-alanyl-γ-D-glutamyl-L-lysyl-D-alanine + di-trans,octa-cis-undecaprenyl phosphate <-> Und-PP-Mur2Ac-L-Ala-γ-D-Glu-L-Lys-D-Ala + UMP  (cytosol)
   Genes: bin_216_contig10_35857_36660_+

219. RXN-11346
   Und-PP-Mur2Ac-L-Ala-γ-D-Glu-L-Lys-D-Ala + UDP-N-acetyl-α-D-glucosamine <-> H+ + Und-PP-β-D-GlcNAc-(1→4)-Mur2Ac-L-Ala-γ-D-Glu-L-Lys-D-Ala + UDP  (cytosol)
   Genes: (bin_216_contig10_38154_38774_+) or (bin_216_contig10_38771_39070_+)

220. MraY transferase
   UDP-N-acetyl-α-D-muramoyl-L-alanyl-γ-D-glutamyl-L-lysyl-D-alanyl-D-alanine + di-trans,octa-cis-undecaprenyl phosphate <-> Und-PP-Mur2Ac-L-Ala-γ-D-Glu-L-Lys-D-Ala-D-Ala + UMP  (cytosol)
   Genes: bin_216_contig10_35857_36660_+

221. MurG transferase
   Und-PP-Mur2Ac-L-Ala-γ-D-Glu-L-Lys-D-Ala-D-Ala + UDP-N-acetyl-α-D-glucosamine <-> H+ + Und-PP-β-D-GlcNAc-(1->4)-MurNAc-L-Ala-γ-D-Glu-L-Lys-D-Ala-D-Ala + UDP  (cytosol)
   Genes: (bin_216_contig10_38154_38774_+) or (bin_216_contig10_38771_39070_+)

222. RXN-6380
   UDP-N-acetyl-α-D-glucosamine + trans,octacis-decaprenyl phosphate <-> N-acetyl-α-D-glucosaminyl-diphospho-trans,octacis-decaprenol + UMP  (cytosol)
   Genes: bin_216_contig8_199692_200765_-

223. RXN0-5244
   a ubiquinone [cytosol] + 2 H+ [extracellular] + 2 e- [cytosol] -> a ubiquinol [cytosol]

224. L-methionine aminopeptidase
   a peptide with an N-terminal L-methionine + H2O -> L-methionine + a peptide  (cytosol)
   Genes: (bin_216_contig8_25840_26640_-) or (bin_216_contig2_348518_349306_+)

225. RXN-17876
   an N-terminal-L-methionyl-L-seryl-[protein] + H2O -> an N-terminal L-seryl-[protein] + L-methionine  (cytosol)
   Genes: (bin_216_contig8_25840_26640_-) or (bin_216_contig2_348518_349306_+)

226. RXN-18206
   3-[(4'-methylsulfanyl)butyl]malate + NAD+ <-> 3-carboxy-7-(methylsulfanyl)-2-oxoheptanoate + NADH + H+  (cytosol)

227. RXN-18207
   3-carboxy-7-(methylsulfanyl)-2-oxoheptanoate + H+ -> 7-(methylsulfanyl)-2-oxoheptanoate + CO2  (cytosol)

228. Glycolate:NAD+ oxidoreductase
   glycolate + NAD+ <-> H+ + NADH + glyoxylate  (cytosol)
   Genes: bin_216_contig2_344120_345052_-

229. RXN-19545
   S-(6-hydroxy-4-methylhexan-4-yl)-L-cysteine -> 2-aminoprop-2-enoate + 3-methyl-3-sulfanylhexan-1-ol  (cytosol)

230. RXN-15582
   an L-cysteine-S-conjugate <-> a thiol + 2-aminoprop-2-enoate  (cytosol)

231. 2-Aminoacrylate aminohydrolase
   2-aminoprop-2-enoate + H2O -> pyruvate + ammonium  (cytosol)

232. RXN0-5265
   dioxygen + 4 H+ + 4 e- -> 2 H2O  (cytosol)

233. glycerate kinase
   D-glycerate + ATP <-> H+ + 2-phospho-D-glycerate + ADP  (cytosol)
   Genes: (bin_216_contig2_337330_337527_-) or (bin_216_contig2_344120_345052_-) or (bin_216_contig2_338263_338487_-) or (bin_216_contig2_337622_338203_-)

234. RXN-15510
   a [protein]-Nπ-phospho-L-histidine + 2-phospho-D-glycerate <-> a [protein]-L-histidine + 2,3-diphospho-D-glycerate  (cytosol)

235. RXN-15509
   a [protein]-L-histidine + 2,3-diphospho-D-glycerate <-> a [protein]-Nπ-phospho-L-histidine + 2/3-phospho-D-glycerate  (cytosol)

236. RXN-15512
   a [protein]-Nπ-phospho-L-histidine + 2/3-phospho-D-glycerate <-> a [protein]-L-histidine + 2,3-diphospho-D-glycerate  (cytosol)

237. RXN-15511
   a [protein]-L-histidine + 2,3-diphospho-D-glycerate <-> a [protein]-Nπ-phospho-L-histidine + 3-phospho-D-glycerate  (cytosol)

238. 2.7.13.3-RXN
   a [protein]-L-histidine + ATP -> a [protein]-N-phospho-L-histidine + ADP + H+  (cytosol)
   Genes: (bin_216_contig4_313106_314140_+) or (bin_216_contig2_46236_47933_+) or (bin_216_contig8_187303_187647_-) or (bin_216_contig4_117429_119291_+) or (bin_216_contig3_69539_70018_+) or (bin_216_contig10_91695_93086_+) or (bin_216_contig3_69180_69533_+) or (bin_216_contig8_187647_188384_-) or (bin_216_contig2_47954_48286_+)

239. RXN-19547
   felinine + H2O -> 3-methyl-3-sulfanylbutan-1-ol + pyruvate + ammonium  (cytosol)
   Genes: (bin_216_contig10_337280_338425_-) or (bin_216_contig2_167917_168117_+) or (bin_216_contig8_18686_18892_+) or (bin_216_contig2_168099_169070_+) or (bin_216_contig8_17748_18557_+)

240. RXN-19546
   felinine -> 3-methyl-3-sulfanylbutan-1-ol + 2-aminoprop-2-enoate  (cytosol)

241. 3-(5'-methylthio)pentylmalate oxidoreductase (decarboxylating)
   3-[(5'-methylsulfanyl)pentyl]malate + NAD+ -> 8-(methylsulfanyl)-2-oxooctanoate + CO2 + NADH  (cytosol)
   Genes: bin_216_contig2_231142_232185_+

242. RXN-20459
   S-adenosyl-L-methionine <-> (R)-S-adenosyl-L-methionine  (cytosol)

243. RXN-14986
   3-ethylmalate + NAD+ -> 2-oxovalerate + CO2 + NADH  (cytosol)
   Genes: bin_216_contig2_231142_232185_+

244. 3-isopropylmalate dehydrogenase
   (2R,3S)-3-isopropylmalate + NAD+ -> 4-methyl-2-oxopentanoate + CO2 + NADH  (cytosol)
   Genes: bin_216_contig2_231142_232185_+

245. RXN-19583
   S-fenclorimyl-L-cysteine + H2O -> 6-chloro-2-phenyl-4-sulfanylpyrimidine + pyruvate + ammonium  (cytosol)
   Genes: (bin_216_contig10_337280_338425_-) or (bin_216_contig2_167917_168117_+) or (bin_216_contig8_18686_18892_+) or (bin_216_contig2_168099_169070_+) or (bin_216_contig8_17748_18557_+)

246. RXN-8182
   glutarate semialdehyde + NADP+ + H2O <-> glutarate + NADPH + 2 H+  (cytosol)
   Genes: (bin_216_contig2_333997_335019_+) or (bin_216_contig4_189203_190642_-)

247. 3-(7'-methylthio)heptylmalate oxidoreductase (decarboxylating)
   3-[(7'-methylsulfanyl)heptyl]malate + NAD+ -> 10-(methylsulfanyl)-2-oxodecanoate + CO2 + NADH  (cytosol)
   Genes: bin_216_contig2_231142_232185_+

248. RXN-19584
   S-fenclorimyl-L-cysteine -> 2-aminoprop-2-enoate + 6-chloro-2-phenyl-4-sulfanylpyrimidine  (cytosol)

249. 3-(6'-methylthio)hexylmalate oxidoreductase (decarboxylating)
   3-[(6'-methylsulfanyl)hexyl]malate + NAD+ -> 9-(methylsulfanyl)-2-oxononanoate + CO2 + NADH  (cytosol)
   Genes: bin_216_contig2_231142_232185_+

250. 3-(4'-methylthio)butylmalate oxidoreductase (decarboxylating)
   3-[(4'-methylsulfanyl)butyl]malate + NAD+ -> 7-(methylsulfanyl)-2-oxoheptanoate + CO2 + NADH  (cytosol)
   Genes: bin_216_contig2_231142_232185_+

251. RXN-19554
   S-(5-hydroxypentan-3-yl)-L-cysteine + H2O -> 3-sulfanylpentan-1-ol + pyruvate + ammonium  (cytosol)
   Genes: (bin_216_contig10_337280_338425_-) or (bin_216_contig2_167917_168117_+) or (bin_216_contig8_18686_18892_+) or (bin_216_contig2_168099_169070_+) or (bin_216_contig8_17748_18557_+)

252. 3-(3'-methylthio)propylmalate oxidoreductase (decarboxylating)
   3-[(3'-methylsulfanyl)propyl]malate + NAD+ -> 6-(methylsulfanyl)-2-oxohexanoate + CO2 + NADH  (cytosol)
   Genes: bin_216_contig2_231142_232185_+

253. RXN-19553
   S-(5-hydroxypentan-3-yl)-L-cysteine -> 2-aminoprop-2-enoate + 3-sulfanylpentan-1-ol  (cytosol)

254. RXN-18208
   3-[(3'-methylsulfanyl)propyl]malate + NAD+ <-> 3-carboxy-6-(methylsulfanyl)-2-oxohexanoate + NADH + H+  (cytosol)

255. RXN-18209
   3-carboxy-6-(methylsulfanyl)-2-oxohexanoate + H+ -> 6-(methylsulfanyl)-2-oxohexanoate + CO2  (cytosol)

256. S-alkyl-L-cysteinase
   an S-alkyl-L-cysteine + H2O -> an alkyl-thiol + pyruvate + ammonium  (cytosol)
   Genes: (bin_216_contig10_337280_338425_-) or (bin_216_contig2_167917_168117_+) or (bin_216_contig8_18686_18892_+) or (bin_216_contig2_168099_169070_+) or (bin_216_contig8_17748_18557_+)

257. RXN-15577
   an S-alkyl-L-cysteine -> an alkyl-thiol + 2-aminoprop-2-enoate  (cytosol)

258. RXN-19560
   S-benzyl-L-cysteine + H2O -> benzyl thiol + pyruvate + ammonium  (cytosol)
   Genes: (bin_216_contig10_337280_338425_-) or (bin_216_contig2_167917_168117_+) or (bin_216_contig8_18686_18892_+) or (bin_216_contig2_168099_169070_+) or (bin_216_contig8_17748_18557_+)

259. RXN-19559
   S-benzyl-L-cysteine -> 2-aminoprop-2-enoate + benzyl thiol  (cytosol)

260. RXN-18204
   3-[(5'-methylsulfanyl)pentyl]malate + NAD+ <-> 3-carboxy-8-(methylsulfanyl)-2-oxooctanoate + NADH + H+  (cytosol)

261. RXN-18205
   3-carboxy-8-(methylsulfanyl)-2-oxooctanoate + H+ -> 8-(methylsulfanyl)-2-oxooctanoate + CO2  (cytosol)

262. PepX
   a Xaa-Pro dipeptidyl-peptidase substrate + H2O -> a dipeptide with a C-terminal L-proline + a peptide  (cytosol)
   Genes: (bin_216_contig4_278843_280825_-) or (bin_216_contig4_278400_278798_-)

263. X-Pro dipeptidase
   a dipeptide with a C-terminal L-proline + H2O -> a proteinogenic amino acid + L-proline  (cytosol)
   Genes: (bin_216_contig5_16540_17646_+) or (bin_216_contig8_199002_199601_+) or (bin_216_contig7_96374_97435_+)

264. L-asparagine:2-oxo-acid aminotransferase
   a 2-oxo carboxylate + L-asparagine <-> 2-oxosuccinamate + a proteinogenic amino acid  (cytosol)
   Genes: (bin_216_contig10_216626_217528_+) or (bin_216_contig10_216348_216608_+)

265. 2-Oxosuccinamate amidohydrolase
   2-oxosuccinamate + H2O -> oxaloacetate + ammonium  (cytosol)
   Genes: (bin_216_contig3_45780_46211_+) or (bin_216_contig3_45403_45744_+)

266. RXN-18202
   3-[(6'-methylsulfanyl)hexyl]malate + NAD+ <-> 3-carboxy-9-(methylsulfanyl)-2-oxononanoate + NADH + H+  (cytosol)

267. RXN-18203
   3-carboxy-9-(methylsulfanyl)-2-oxononanoate + H+ -> 9-(methylsulfanyl)-2-oxononanoate + CO2  (cytosol)

268. RXN-19550
   S-(1-hydroxyhexan-3-yl)-L-cysteine + H2O -> 3-sulfanylhexan-1-ol + pyruvate + ammonium  (cytosol)
   Genes: (bin_216_contig10_337280_338425_-) or (bin_216_contig2_167917_168117_+) or (bin_216_contig8_18686_18892_+) or (bin_216_contig2_168099_169070_+) or (bin_216_contig8_17748_18557_+)

269. RXN-18200
   3-[(7'-methylsulfanyl)heptyl]malate + NAD+ <-> 3-carboxy-10-(methylsulfanyl)-2-oxodecanoate + NADH + H+  (cytosol)

270. RXN-18201
   3-carboxy-10-(methylsulfanyl)-2-oxodecanoate + H+ -> 10-(methylsulfanyl)-2-oxodecanoate + CO2  (cytosol)

271. RXN-19548
   S-(1-hydroxyhexan-3-yl)-L-cysteine -> 2-aminoprop-2-enoate + 3-sulfanylhexan-1-ol  (cytosol)

272. RXN-19556
   S-(4-hydroxy-2-methylpentan-2-yl)-L-cysteine + H2O -> 4-methyl-4-sulfanylpentan-2-ol + pyruvate + ammonium  (cytosol)
   Genes: (bin_216_contig10_337280_338425_-) or (bin_216_contig2_167917_168117_+) or (bin_216_contig8_18686_18892_+) or (bin_216_contig2_168099_169070_+) or (bin_216_contig8_17748_18557_+)

273. RXN-19555
   S-(4-hydroxy-2-methylpentan-2-yl)-L-cysteine -> 2-aminoprop-2-enoate + 4-methyl-4-sulfanylpentan-2-ol  (cytosol)

274. RXN-18210
   3-ethylmalate + NAD+ <-> 3-ethyl-2-oxosuccinate + NADH + H+  (cytosol)

275. RXN-18211
   3-ethyl-2-oxosuccinate + H+ -> 2-oxovalerate + CO2  (cytosol)

276. ABC-type peptide transporter
   a protein [cytosol] + H2O [cytosol] + ATP [cytosol] -> a protein [extracellular] + phosphate [cytosol] + ADP [cytosol] + H+ [cytosol]
   Genes: bin_216_contig7_46130_48391_+

277. myo-Inositol 1-phosphate phosphahydrolase
   H2O + 1D-myo-inositol 1-monophosphate -> myo-inositol + phosphate  (cytosol)
   Genes: bin_216_contig10_62405_63184_+

278. L-cysteine-S-conjugate thiol-lyase (deaminating)
   an L-cysteine-S-conjugate + H2O -> a thiol + pyruvate + ammonium  (cytosol)
   Genes: (bin_216_contig10_337280_338425_-) or (bin_216_contig2_167917_168117_+) or (bin_216_contig8_18686_18892_+) or (bin_216_contig2_168099_169070_+) or (bin_216_contig8_17748_18557_+)

279. RXN-10953
   1D-myo-inositol 5-monophosphate + H2O -> myo-inositol + phosphate  (cytosol)
   Genes: bin_216_contig10_62405_63184_+

280. RXN-10949
   1D-myo-inositol 6-monophosphate + H2O -> myo-inositol + phosphate  (cytosol)
   Genes: bin_216_contig10_62405_63184_+

281. myo-Inositol 1-phosphate phosphahydrolase
   a myo-inositol monophosphate + H2O -> myo-inositol + phosphate  (cytosol)
   Genes: bin_216_contig10_62405_63184_+

282. RXN-10949
   1D-myo-inositol 2-monophosphate + H2O -> myo-inositol + phosphate  (cytosol)
   Genes: bin_216_contig10_62405_63184_+

283. RXN-19562
   S-ethyl-L-cysteine + H2O -> ethanethiol + pyruvate + ammonium  (cytosol)
   Genes: (bin_216_contig10_337280_338425_-) or (bin_216_contig2_167917_168117_+) or (bin_216_contig8_18686_18892_+) or (bin_216_contig2_168099_169070_+) or (bin_216_contig8_17748_18557_+)

284. RXN-19561
   S-ethyl-L-cysteine -> 2-aminoprop-2-enoate + ethanethiol  (cytosol)

285. RXN-19668
   geranylgeranyl diphosphate + 1,4-dihydroxy-2-naphthoate + H+ -> demethylmenaquinol-4 + diphosphate + CO2  (cytosol)
   Genes: (bin_216_contig4_25088_25222_-) or (bin_216_contig4_24486_25070_-)

286. myo-Inositol 4-phosphate phosphahydrolase
   1D-myo-inositol 4-monophosphate + H2O -> myo-inositol + phosphate  (cytosol)
   Genes: bin_216_contig10_62405_63184_+

287. Selenocystathionine L-homocysteine-lyase (deaminating)
   L-selenocystathionine + H2O -> seleno-L-homocysteine + pyruvate + ammonium  (cytosol)
   Genes: (bin_216_contig10_337280_338425_-) or (bin_216_contig2_167917_168117_+) or (bin_216_contig8_18686_18892_+) or (bin_216_contig2_168099_169070_+) or (bin_216_contig8_17748_18557_+)

288. RXN-12730
   seleno-L-homocysteine + 5-methyltetrahydropteroyl tri-L-glutamate -> L-selenomethionine + tetrahydropteroyl tri-L-glutamate  (cytosol)
   Genes: bin_216_contig10_241788_242915_+

289. RXN-15137
   L-selenocystathionine -> 2-aminoprop-2-enoate + seleno-L-homocysteine  (cytosol)

290. RXN-19552
   S-(4-hydroxy-3-methylbutan-2-yl)-L-cysteine + H2O -> 2-methyl-3-sulfanylbutan-1-ol + pyruvate + ammonium  (cytosol)
   Genes: (bin_216_contig10_337280_338425_-) or (bin_216_contig2_167917_168117_+) or (bin_216_contig8_18686_18892_+) or (bin_216_contig2_168099_169070_+) or (bin_216_contig8_17748_18557_+)

291. RXN-19551
   S-(4-hydroxy-3-methylbutan-2-yl)-L-cysteine -> 2-aminoprop-2-enoate + 2-methyl-3-sulfanylbutan-1-ol  (cytosol)

292. RXN-18212
   L-djenkolate + H2O -> S-(sulfanylmethyl)-L-cysteine + pyruvate + ammonium  (cytosol)
   Genes: (bin_216_contig10_337280_338425_-) or (bin_216_contig2_167917_168117_+) or (bin_216_contig8_18686_18892_+) or (bin_216_contig2_168099_169070_+) or (bin_216_contig8_17748_18557_+)

293. RXN-19582
   L-djenkolate -> S-(sulfanylmethyl)-L-cysteine + 2-aminoprop-2-enoate  (cytosol)

294. RXN-19558
   S-(4-oxo-2-methylpentan-2-yl)-L-cysteine + H2O -> 4-methyl-4-sulfanylpentan-2-one + pyruvate + ammonium  (cytosol)
   Genes: (bin_216_contig10_337280_338425_-) or (bin_216_contig2_167917_168117_+) or (bin_216_contig8_18686_18892_+) or (bin_216_contig2_168099_169070_+) or (bin_216_contig8_17748_18557_+)

295. RXN-19557
   S-(4-oxo-2-methylpentan-2-yl)-L-cysteine -> 2-aminoprop-2-enoate + 4-methyl-4-sulfanylpentan-2-one  (cytosol)

296. N-formyl-L-methionylaminoacyl-tRNA amidohydrolase
   H2O + an N-formyl-L-methionylaminoacyl-tRNA -> a L-methionylaminoacyl-tRNA + formate  (cytosol)
   Genes: (bin_216_contig10_61446_61964_-) or (bin_216_contig2_270798_271088_+)

297. Formyl-L-methionyl peptide amidohydrolase
   a [protein] N-terminal-formyl-L-methionine + H2O <-> an N-terminal L-methionyl-[protein] + formate  (cytosol)
   Genes: (bin_216_contig10_61446_61964_-) or (bin_216_contig2_270798_271088_+)

298. RXN0-723
   formate + CTP + H+ -> dCTP + CO2 + H2O  (cytosol)
   Genes: (bin_216_contig8_150075_151415_-) or (bin_216_contig8_151499_152242_-)

299. RIBONUCLEOSIDE-TRIP-REDUCT-RXN
   formate + a ribonucleoside triphosphate + H+ -> a 2'-deoxyribonucleoside 5'-triphosphate + CO2 + H2O  (cytosol)
   Genes: (bin_216_contig8_150075_151415_-) or (bin_216_contig8_151499_152242_-)

300. RXN-20927
   a 2'-deoxyribonucleoside 5'-triphosphate + a deoxyribonucleic acid -> a deoxyribonucleic acid + 2 phosphate  (cytosol)
   Genes: (bin_216_contig10_78033_78263_+) or (bin_216_contig8_56086_57171_-) or (bin_216_contig10_78432_79097_+) or (bin_216_contig8_223911_224906_-) or (bin_216_contig8_227684_228154_-) or (bin_216_contig8_227448_227597_-) or (bin_216_contig12_28570_30942_+) or (bin_216_contig7_124175_128518_+) or (bin_216_contig12_28298_28564_+) or (bin_216_contig7_106869_107360_-) or (bin_216_contig5_68282_68812_+) or (bin_216_contig8_228336_228944_-) or (bin_216_contig10_326627_329974_-) or (bin_216_contig7_106195_106737_-) or (bin_216_contig4_82159_83298_+)

301. DNA-DIRECTED-DNA-POLYMERASE-RXN
   a 2'-deoxyribonucleoside 5'-triphosphate + a deoxyribonucleic acid -> diphosphate + a deoxyribonucleic acid  (cytosol)
   Genes: (bin_216_contig10_78033_78263_+) or (bin_216_contig8_56086_57171_-) or (bin_216_contig10_78432_79097_+) or (bin_216_contig8_223911_224906_-) or (bin_216_contig8_227684_228154_-) or (bin_216_contig8_227448_227597_-) or (bin_216_contig12_28570_30942_+) or (bin_216_contig7_124175_128518_+) or (bin_216_contig12_28298_28564_+) or (bin_216_contig7_106869_107360_-) or (bin_216_contig5_68282_68812_+) or (bin_216_contig8_228336_228944_-) or (bin_216_contig10_326627_329974_-) or (bin_216_contig7_106195_106737_-) or (bin_216_contig4_82159_83298_+)

302. RXN0-724
   formate + UTP + H+ -> dUTP + CO2 + H2O  (cytosol)
   Genes: (bin_216_contig8_150075_151415_-) or (bin_216_contig8_151499_152242_-)

303. Xanthosine ribohydrolase
   xanthosine + H2O -> D-ribofuranose + xanthine  (cytosol)
   Genes: (bin_216_contig4_59701_60243_+) or (bin_216_contig4_59249_59722_+) or (bin_216_contig7_146129_146605_-) or (bin_216_contig2_307226_308158_+) or (bin_216_contig7_145647_146033_-)

304. ANase
   H2O + a purine ribonucleoside -> D-ribofuranose + a purine base  (cytosol)
   Genes: (bin_216_contig4_59701_60243_+) or (bin_216_contig4_59249_59722_+) or (bin_216_contig7_146129_146605_-) or (bin_216_contig2_307226_308158_+) or (bin_216_contig7_145647_146033_-)

305. L-Homocysteine hydrogen-sulfide-lyase (deaminating)
   H2O + L-homocysteine -> hydrogen sulfide + 2-oxobutanoate + ammonium  (cytosol)
   Genes: (bin_216_contig10_337280_338425_-) or (bin_216_contig8_17748_18557_+) or (bin_216_contig8_18686_18892_+)

306. L-homocysteine hydrogen-sulfide-lyase
   L-homocysteine -> hydrogen sulfide + (2Z)-2-aminobut-2-enoate + H+  (cytosol)

307. D-aminoacyl-tRNA deacylase
   a D-aspartyl-[tRNAasp] + H2O -> D-aspartate + tRNAasp + H+  (cytosol)
   Genes: bin_216_contig7_152447_152896_+

308. calcium efflux  via ABC system
   Ca2+ [cytosol] + ATP [cytosol] + H2O [cytosol] -> Ca2+ [extracellular] + ADP [cytosol] + phosphate [cytosol] + H+ [cytosol]
   Genes: (bin_216_contig4_246114_247259_-) or (bin_216_contig4_247615_248751_-)

309. D-aminoacyl-tRNA deacylase
   a glycyl-[tRNAAla] + H2O -> glycine + a tRNAAla + H+  (cytosol)
   Genes: bin_216_contig7_152447_152896_+

310. S-adenosyl-L-methionine:tRNA (adenine22-N1)-methyltransferase
   S-adenosyl-L-methionine + an adenine22 in tRNA -> N1-methyladenine22 in tRNA + S-adenosyl-L-homocysteine + H+  (cytosol)
   Genes: (bin_216_contig10_335554_335964_-) or (bin_216_contig10_336048_336311_-)

311. RXN-22623
   benzyl alcohol + NADP+ <-> benzaldehyde + NADPH + H+  (cytosol)
   Genes: (bin_216_contig2_7777_8889_+) or (bin_216_contig7_84596_85531_+) or (bin_216_contig4_152899_153246_+) or (bin_216_contig2_296960_297424_-) or (bin_216_contig2_297487_297903_-) or (bin_216_contig4_153237_153878_+)

312. D-aminoacyl-tRNA deacylase
   a D-aminoacyl-[tRNA] + H2O -> a D-amino acid + an uncharged tRNA + H+  (cytosol)
   Genes: bin_216_contig7_152447_152896_+

313. amino-acid racemase
   an L-amino acid <-> a D-amino acid  (cytosol)
   Genes: (bin_216_contig7_29477_30253_+) or (bin_216_contig10_48313_49290_+)

314. D-aminoacyl-tRNA deacylase
   a D-tyrosyl-[tRNATyr] + H2O -> D-tyrosine + a tRNATyr + H+  (cytosol)
   Genes: bin_216_contig7_152447_152896_+

315. D-aminoacyl-tRNA deacylase
   a D-tryptophanyl-[tRNATrp] + H2O -> D-tryptophan + a tRNATrp + H+  (cytosol)
   Genes: bin_216_contig7_152447_152896_+

316. RXN-9358
   all-trans-decaprenyl diphosphate + 1,4-dihydroxy-2-naphthoate + H+ -> demethylmenaquinol-10 + diphosphate + CO2  (cytosol)
   Genes: (bin_216_contig4_25088_25222_-) or (bin_216_contig4_24486_25070_-)

317. alanine-phenylalanine-proline arylamidase
   a tripeptide + H2O -> a proteinogenic amino acid + a dipeptide  (cytosol)
   Genes: bin_216_contig10_333182_334429_-

318. KETOGLUTREDUCT-RXN
   (R)-2-hydroxyglutarate + NAD+ <-> 2-oxoglutarate + NADH + H+  (cytosol)
   Genes: (bin_216_contig2_7777_8889_+) or (bin_216_contig7_84596_85531_+) or (bin_216_contig4_152899_153246_+) or (bin_216_contig2_296960_297424_-) or (bin_216_contig2_297487_297903_-) or (bin_216_contig4_153237_153878_+)

319. L-glutamate:NAD+ oxidoreductase (transaminating)
   L-glutamine + 2-oxoglutarate + NADH + H+ -> 2 L-glutamate + NAD+  (cytosol)
   Genes: (bin_216_contig4_52915_53634_-) or (bin_216_contig4_49482_52313_-) or (bin_216_contig4_52331_52879_-) or (bin_216_contig4_48044_49468_-) or (bin_216_contig4_53645_53959_-)

320. (S)-alpha-hydroxyglutarate dehydrogenase
   (S)-2-hydroxyglutarate + NAD+ <-> 2-oxoglutarate + NADH + H+  (cytosol)
   Genes: (bin_216_contig2_7777_8889_+) or (bin_216_contig7_84596_85531_+) or (bin_216_contig4_152899_153246_+) or (bin_216_contig2_296960_297424_-) or (bin_216_contig2_297487_297903_-) or (bin_216_contig4_153237_153878_+)

321. RXN-9365
   all-trans-tridecaprenyl diphosphate + 1,4-dihydroxy-2-naphthoate + H+ -> demethylmenaquinol-13 + diphosphate + CO2  (cytosol)
   Genes: (bin_216_contig4_25088_25222_-) or (bin_216_contig4_24486_25070_-)

322. RXN-18031
   carbonic acid <-> hydrogencarbonate + H+  (cytosol)

323. Carbonic acid hydro-lyase
   hydrogencarbonate + H+ <-> CO2 + H2O  (cytosol)
   Genes: bin_216_contig4_264357_265007_+

324. RXN-18032
   hydrogencarbonate <-> carbonate + H+  (cytosol)

325. carbamoyl-phosphate synthase (ammonia)
   2 ATP + hydrogencarbonate + ammonium -> 2 ADP + phosphate + carbamoyl phosphate + 2 H+  (cytosol)
   Genes: bin_216_contig8_5220_8408_-

326. RXN-17753
   carbamoyl phosphate -> cyanate + phosphate + H+  (cytosol)

327. carbamoyl-phosphate synthase (ammonia)
   2 ATP + hydrogencarbonate + ammonia -> 2 ADP + phosphate + carbamoyl phosphate + H+  (cytosol)
   Genes: bin_216_contig8_5220_8408_-

328. RXN-16909
   hydrogencarbonate + ATP -> carboxyphosphate + ADP  (cytosol)

329. RXN-16910
   carboxyphosphate + ammonium -> carbamate + phosphate + 2 H+  (cytosol)

330. RXN-22736
   carboxyphosphate + ammonia -> carbamate + phosphate + H+  (cytosol)

331. cystathionine gamma-lyase
   L-homoserine -> 2-oxobutanoate + ammonium  (cytosol)
   Genes: (bin_216_contig10_338446_339363_-) or (bin_216_contig10_337280_338425_-) or (bin_216_contig1_7127_7441_-) or (bin_216_contig8_18686_18892_+) or (bin_216_contig1_6169_6933_-) or (bin_216_contig1_6951_7094_-) or (bin_216_contig8_17748_18557_+) or (bin_216_contig8_16610_17731_+)

332. dihydropterin deaminase
   7,8-dihydropterin + H2O + H+ <-> 7,8-dihydrolumazine + ammonium  (cytosol)
   Genes: bin_216_contig2_294251_295414_+

333. RXN-22388
   dihydrogen phosphate <-> phosphate + H+  (cytosol)

334. 23S rRNA pseudouridine2605 synthase
   uridine2605 in 23S rRNA -> a pseudouridine2605 in 23S rRNA  (cytosol)
   Genes: (bin_216_contig10_318478_318687_-) or (bin_216_contig10_318308_318442_-) or (bin_216_contig10_318818_319060_-)

335. RXN-9360
   all-trans-dodecaprenyl diphosphate + 1,4-dihydroxy-2-naphthoate + H+ -> demethylmenaquinol-12 + diphosphate + CO2  (cytosol)
   Genes: (bin_216_contig4_25088_25222_-) or (bin_216_contig4_24486_25070_-)

336. RXN-11811
   ammonia + H+ <-> ammonium  (cytosol)

337. rxn11596
   4-imidazolone-5-propanoate + H2O -> formyl-L-isoglutamine  (cytosol)

338. RXN-7592
   formyl-L-isoglutamine + H2O -> L-isoglutamine + formate  (cytosol)

339. RXN-14409
   aldehydo-D-galactose <-> Galactose  (cytosol)

340. RXN-14812
   keto-D-fructose 6-phosphate <-> β-D-fructofuranose 6-phosphate  (cytosol)

341. amino-acid racemase
   L-leucine <-> D-leucine  (cytosol)
   Genes: (bin_216_contig7_29477_30253_+) or (bin_216_contig10_48313_49290_+)